Andres (Talon-Jost/SynCom): beta-alanine degradation I
Organism: an organism or community that the file does not name
4 reactions and 7 genes.

reaction | equation | compartment | EC | gene rule | PMID
beta-alanine:2-oxoglutarate aminotransferase | 2-Oxoglutarate + beta-Alanine ⇌ L-Glutamate + 3-Oxopropanoate | cytosol | 2.6.1.19 | gnl_DSMZ_unitig_0_quiver_consensus_242354_243622 or gnl_DSMZ_unitig_0_quiver_consensus_3128979_3127711 or gnl_DSMZ_unitig_0_quiver_consensus_3477472_3478725 or gnl_DSMZ_unitig_0_quiver_consensus_6698150_6696843 | -
3-Oxopropanoate:NAD+ oxidoreductase (decarboxylating, CoA-acetylating) | NAD + CoA + 3-Oxopropanoate → CO2 + NADH + Acetyl-CoA | cytosol | 1.2.1.18 | gnl_DSMZ_unitig_0_quiver_consensus_4062040_4060589 or gnl_DSMZ_unitig_0_quiver_consensus_819213_820655 or gnl_DSMZ_unitig_0_quiver_consensus_839593_841008 | -
3-Oxopropanoate:NADP+ oxidoreductase (decarboxylating, CoA-acetylating) | NADP + CoA + 3-Oxopropanoate → CO2 + NADPH + Acetyl-CoA | cytosol | 1.2.1.18 | gnl_DSMZ_unitig_0_quiver_consensus_4062040_4060589 or gnl_DSMZ_unitig_0_quiver_consensus_819213_820655 or gnl_DSMZ_unitig_0_quiver_consensus_839593_841008 | -
3-oxopropanoate:NADP+ oxidoreductase (CoA-malonylating) | NADP + CoA + 3-Oxopropanoate ⇌ H+ + NADPH + Malonyl-CoA | cytosol | 1.2.1.18 | gnl_DSMZ_unitig_0_quiver_consensus_4062040_4060589 or gnl_DSMZ_unitig_0_quiver_consensus_819213_820655 or gnl_DSMZ_unitig_0_quiver_consensus_839593_841008 | -